Pentose phosphate pathway in Acinetobacter baumannii OIFC338
Subsystem of AGORA2 Acinetobacter baumannii OIFC338, a genome-scale metabolic model of Acinetobacter baumannii OIFC338, version 2.01. It holds 16 reactions and 14 genes.

reaction | equation | compartment | EC | gene rule | PMID
DRBK: Deoxyribokinase | ATP + 2-deoxy-D-ribose → 2-deoxy-D-ribose 5-phosphate(2-) + ADP + proton | cytosol | 2.7.1.15 | ACIN7338_RS18005 | -
FBA3: Sedoheptulose 1,7-bisphosphate D-glyceraldehyde-3-phosphate-lyase | Sedoheptulose 1,7-bisphosphate ⇌ Dihydroxyacetone phosphate + D-Erythrose 4-phosphate | cytosol | 4.1.2.13 | ACIN7338_RS15315 | -
TALA: Transaldolase | Glyceraldehyde 3-phosphate + Sedoheptulose 7-phosphate ⇌ D-Erythrose 4-phosphate + D-Fructose 6-phosphate | cytosol | 2.2.1.2 | 903934.3.2841_41.peg | -
TKT2: Transketolase | D-Erythrose 4-phosphate + D-xylulose 5-phosphate(2-) ⇌ D-Fructose 6-phosphate + Glyceraldehyde 3-phosphate | cytosol | 2.2.1.1 | 903934.3.1222_44.peg or 903934.3.1223_43.peg or 903934.3.2027_42.peg | -
EDA_R: 2-dehydro-3-deoxy-D-gluconate-6-phosphate | 2-Dehydro-3-deoxy-D-gluconate 6-phosphate ⇌ Glyceraldehyde 3-phosphate + Pyruvate | cytosol | 4.1.2.14 | 903934.3.754_1.peg | -
TKT1: Transketolase | alpha-D-Ribose 5-phosphate + D-xylulose 5-phosphate(2-) ⇌ Glyceraldehyde 3-phosphate + Sedoheptulose 7-phosphate | cytosol | 2.2.1.1 | 903934.3.1222_44.peg or 903934.3.1223_43.peg or 903934.3.2027_42.peg | -
GLCDepp: Glucose dehydrogenase (ubiquinone-8 as acceptor), periplasmatic | D-glucose [periplasm] + Water [periplasm] + Ubiquinone-8 [cytosol] → D-gluconate [periplasm] + proton [periplasm] + Ubiquinol-8 [cytosol] | several | - | - | -
GNK: gluconokinase | ATP + D-gluconate → 6-Phospho-D-gluconate + ADP + proton | cytosol | 2.7.1.12 | ACIN7338_RS08945 | -
EDD: 6-phosphogluconate dehydratase | 6-Phospho-D-gluconate → 2-Dehydro-3-deoxy-D-gluconate 6-phosphate + Water | cytosol | 4.2.1.12 | 903934.3.755_2.peg | -
GNOXmq: beta-D-Glucose:quinone 1-oxoreductase (menaquinone) | beta D-glucose + Menaquinone 8 ⇌ Gluconolactone + Menaquinol 8 | cytosol | - | 903934.3.1459_17.peg | -
GNOXuqi: beta-D-Glucose:quinone 1-oxoreductase (ubiquinone), irreversible | beta D-glucose + Ubiquinone-8 → Gluconolactone + Ubiquinol-8 | cytosol | - | 903934.3.1459_17.peg | -
PPM: Phosphopentomutase | alpha-D-Ribose 1-phosphate ⇌ alpha-D-Ribose 5-phosphate | cytosol | 5.4.2.-, 5.4.2.2, 5.4.2.7 | - | -
PRPPS: Phosphoribosylpyrophosphate Synthetase | ATP + alpha-D-Ribose 5-phosphate ⇌ AMP + proton + 5-Phospho-alpha-D-ribose 1-diphosphate | cytosol | 2.7.6.1 | ACIN7338_RS22215 or ACIN7338_RS19930 | -
RPI: Ribose-5-Phosphate Isomerase | alpha-D-Ribose 5-phosphate ⇌ D-ribulose 5-phosphate(2-) | cytosol | 5.3.1.6 | 903934.3.2614_39.peg | -
RPE: Ribulose 5-Phosphate 3-Epimerase | D-ribulose 5-phosphate(2-) ⇌ D-xylulose 5-phosphate(2-) | cytosol | 5.1.3.1 | ACIN7338_RS14250 | -
RBK: Ribokinase | ATP + D-ribose → ADP + proton + alpha-D-Ribose 5-phosphate | cytosol | 2.7.1.15 | ACIN7338_RS18005 | -